One subsystem of Path2Models BMID000000141375, a genome-scale metabolic model of Yersinia pestis bv. Antiqua (strain Nepal516): 24 reactions and 17 genes.
The model assigns no subsystems; reactions are grouped by the KEGG pathway of their KEGG reaction, so a group may be only a fragment of its pathway. Arrows are two-way because the pipeline did not curate directions.

1. R03898, EC 4.2.1.35
   H2O + citraconate(2-) <=> D-erythro-3-methylmalate(2-)  (intracellular)
   Genes: YPN_0400 or YPN_0401

2. (2R,3S)-3-methylmalate:NAD+ oxidoreductase, EC 1.1.1.85, 1.1.1.n5
   NADH(2-) + CO(2) + 2-oxobutanoate <=> D-erythro-3-methylmalate(2-) + NAD(+)  (intracellular)
   Genes: YPN_0402

3. 3-Isopropylmalate:NAD+ oxidoreductase, EC 1.1.1.85
   H(+) + NADH(2-) + (2S)-2-isopropyl-3-oxosuccinate(2-) <=> NAD(+) + (2R,3S)-3-isopropylmalate(2-)  (intracellular)
   Genes: YPN_0402

4. 3-Isopropylmalate hydro-lyase, EC 4.2.1.33
   (2R,3S)-3-isopropylmalate(2-) <=> 2-isopropylmaleate(2-) + H2O  (intracellular)
   Genes: YPN_0400 or YPN_0401

5. 2-Isopropylmalate hydro-lyase, EC 4.2.1.33
   (2S)-2-isopropylmalate(2-) <=> 2-isopropylmaleate(2-) + H2O  (intracellular)
   Genes: YPN_0400 or YPN_0401

6. L-leucine:NAD+ oxidoreductase (deaminating), EC 1.4.1.9
   H(+) + NADH(2-) + NH4(+) + 4-methyl-2-oxopentanoate <=> L-leucine zwitterion + H2O + NAD(+)  (intracellular)
   Genes: YPN_0068

7. L-Leucine:2-oxoglutarate aminotransferase, EC 2.6.1.42, 2.6.1.6, 2.6.1.67
   4-methyl-2-oxopentanoate + L-glutamate <=> L-leucine zwitterion + 2-oxoglutarate  (intracellular)
   Genes: YPN_0068

8. L-Valine:2-oxoglutarate aminotransferase, EC 2.6.1.42, 2.6.1.6
   3-methyl-2-oxobutanoate + L-glutamate <=> L-valine zwitterion + 2-oxoglutarate  (intracellular)
   Genes: YPN_0068 or YPN_2152 or YPN_3726

9. L-Isoleucine:2-oxoglutarate aminotransferase, EC 2.6.1.42, 2.6.1.67
   2-oxoglutarate + L-isoleucine zwitterion <=> (S)-3-methyl-2-oxovalerate + L-glutamate  (intracellular)
   Genes: YPN_0068

10. (R)-2,3-Dihydroxy-3-methylpentanoate hydro-lyase, EC 4.2.1.9
   H2O + (S)-3-methyl-2-oxovalerate <=> (2R,3R)-2,3-dihydroxy-3-methylpentanoate  (intracellular)
   Genes: YPN_0069

11. (R)-2,3-Dihydroxy-3-methylpentanoate:NADP+ oxidoreductase (isomerizing), EC 1.1.1.86
   H(+) + (R)-3-hydroxy-3-methyl-2-oxopentanoate + NADPH <=> (2R,3R)-2,3-dihydroxy-3-methylpentanoate + NADP(+)  (intracellular)
   Genes: YPN_0077

12. (R)-2,3-Dihydroxy-3-methylbutanoate:NADP+ oxidoreductase (isomerizing), EC 1.1.1.86
   H(+) + 3-hydroxy-3-methyl-2-oxobutanoate + NADPH <=> NADP(+) + 2,3-dihydroxy-3-methylbutanoate  (intracellular)
   Genes: YPN_0077

13. 2,3-Dihydroxy-3-methylbutanoate hydro-lyase, EC 4.2.1.9
   2,3-dihydroxy-3-methylbutanoate <=> H2O + 3-methyl-2-oxobutanoate  (intracellular)
   Genes: YPN_0069

14. acetyl-CoA:3-methyl-2-oxobutanoate C-acetyltransferase (thioester-hydrolysing, carboxymethyl-forming), EC 2.3.3.13, 4.1.3.12
   H2O + acetyl-CoA(4-) + 3-methyl-2-oxobutanoate <=> H(+) + CoA + (2S)-2-isopropylmalate(2-)  (intracellular)
   Genes: YPN_0403

15. L-Valine:pyruvate aminotransferase, EC 2.6.1.66
   3-methyl-2-oxobutanoate + L-alanine zwitterion <=> L-valine zwitterion + pyruvate  (intracellular)
   Genes: YPN_2152 or YPN_3726 or YPN_0068

16. pyruvate:2-oxobutanoate acetaldehydetransferase (decarboxylating), EC 2.2.1.6, 4.1.3.18
   H(+) + 2-oxobutanoate + pyruvate <=> (S)-2-hydroxy-2-ethyl-3-oxobutanoate + CO(2)  (intracellular)
   Genes: YPN_0066 or YPN_0067 or YPN_0407 or YPN_0408 or YPN_1755 or YPN_1756

17. (S)-2-Aceto-2-hydroxybutanoate:NADP+ oxidoreductase (isomerizing), EC 1.1.1.86, 5.4.99.3
   (S)-2-hydroxy-2-ethyl-3-oxobutanoate <=> (R)-3-hydroxy-3-methyl-2-oxopentanoate  (intracellular)
   Genes: YPN_0077

18. pyruvate:pyruvate acetaldehydetransferase (decarboxylating), EC 2.2.1.6, 4.1.3.18
   H(+) + 2 pyruvate <=> CO(2) + 2-acetyllactate  (intracellular)
   Genes: YPN_0066 or YPN_0067 or YPN_0407 or YPN_0408 or YPN_1755 or YPN_1756

19. 2-Acetolactate methylmutase, EC 1.1.1.86, 5.4.99.3
   3-hydroxy-3-methyl-2-oxobutanoate <=> 2-acetyllactate  (intracellular)
   Genes: YPN_0077

20. R01652, EC 1.1.1.85
   H(+) + (2S)-2-isopropyl-3-oxosuccinate(2-) <=> CO(2) + 4-methyl-2-oxopentanoate  (intracellular)
   Genes: YPN_0402

21. L-Valine:NAD+ oxidoreductase(deaminating), EC 1.4.1.23, 1.4.1.9
   H(+) + NADH(2-) + NH4(+) + 3-methyl-2-oxobutanoate <=> L-valine zwitterion + H2O + NAD(+)  (intracellular)
   Genes: YPN_0068 or YPN_2152 or YPN_3726

22. L-Isoleucine:NAD+ oxidoreductase(deaminating), EC 1.4.1.9
   H2O + L-isoleucine zwitterion + NAD(+) <=> H(+) + NADH(2-) + NH4(+) + (S)-3-methyl-2-oxovalerate  (intracellular)
   Genes: YPN_0068

23. L-threonine ammonia-lyase (2-oxobutanoate-forming), EC 4.3.1.19
   NH4(+) + 2-oxobutanoate <=> L-threonine zwitterion  (intracellular)
   Genes: YPN_0070 or YPN_3733

24. (R)-2-Methylmalate hydro-lyase, EC 4.2.1.35
   H2O + citraconate(2-) <=> D-citramalate(2-)  (intracellular)
   Genes: YPN_0400 or YPN_0401

Genes: YPN_0070, YPN_3733, YPN_0068, YPN_2152, YPN_3726, YPN_0400, YPN_0401, YPN_0402, YPN_0077, YPN_0403, YPN_0069, YPN_0066, YPN_0067, YPN_0407, YPN_0408, YPN_1755, YPN_1756

Subsystem: Valine, leucine and isoleucine biosynthesis